One subsystem of Gordonibacter_pamelaeae_7_10_1_bT_DSM_19378 (opencobra/cobratoolbox), a genome-scale metabolic model of Gordonibacter pamelaeae: 9 reactions and 38 genes.

1. Dimethyl sulfoxide reductase (2-demethylmenaquinone)
   2-Demethylmenaquinol 8 [cytosol] + Dimethyl sulfoxide [extracellular space] → 2-Demethylmenaquinone 8 [cytosol] + Dimethyl sulfide [extracellular space] + Water [extracellular space]
   Genes: (GPA_16330 and GPA_16320 and GPA_16310 and GPA_16300) or (GPA_18040) or (GPA_18140 and GPA_18150 and GPA_18160) or (GPA_13960 and GPA_13970 and GPA_13980) or (GPA_03860 and GPA_03870) or (GPA_32280 and GPA_32290 and GPA_32300) or (GPA_11580 and GPA_11570) and (GPA_10050 and GPA_10040 and GPA_10030)

2. Dimethyl sulfoxide reductase (Menaquinol)
   Menaquinol 8 [cytosol] + Dimethyl sulfoxide [extracellular space] → Menaquinone 8 [cytosol] + Dimethyl sulfide [extracellular space] + Water [extracellular space]
   Genes: (GPA_16330 and GPA_16320 and GPA_16310 and GPA_16300) or (GPA_18040) or (GPA_18140 and GPA_18150 and GPA_18160) or (GPA_13960 and GPA_13970 and GPA_13980) or (GPA_03860 and GPA_03870) or (GPA_32280 and GPA_32290 and GPA_32300) or (GPA_11580 and GPA_11570) and (GPA_10050 and GPA_10040 and GPA_10030)

3. Thioredoxin reductase (EC 1.8.1.9)
   proton + Nicotinamide adenine dinucleotide phosphate - reduced + Oxidized thioredoxin ⇌ Nicotinamide adenine dinucleotide phosphate + Reduced thioredoxin  (cytosol)
   Genes: 657308.3.peg.1895 or 657308.3.peg.2328

4. Tetrathionate reductase (2-demethylmenaquinone)
   2-Demethylmenaquinol 8 [cytosol] + Tetrathionate [extracellular space] → 2 proton [cytosol] + 2-Demethylmenaquinone 8 [cytosol] + 2 thiosulfate(2-) [extracellular space]
   Genes: GPA_10130

5. Thiosulfate reductase (2-demethylmenaquinone)
   2-Demethylmenaquinol 8 [cytosol] + thiosulfate(2-) [extracellular space] → 2-Demethylmenaquinone 8 [cytosol] + Hydrogen sulfide [extracellular space] + Sulfite [extracellular space]
   Genes: (GPA_25490 and GPA_25480 and GPA_25470) or (GPA_21810 and GPA_21800)

6. Anaerobic dissimilatory sulfite reductase (2-demethylmenaquinone)
   2 proton [extracellular space] + 3 2-Demethylmenaquinol 8 [cytosol] + Sulfite [extracellular space] → 3 2-Demethylmenaquinone 8 [cytosol] + 3 Water [extracellular space] + Hydrogen sulfide [extracellular space]
   Genes: (GPA_16660 and GPA_16670 and GPA_16680) and ((GPA_16580 and GPA_16590) or (GPA_16760 and GPA_16770 and GPA_16780 and GPA_16790))

7. Anaerobic dissimilatory sulfite reductase (Menaquinol)
   2 proton [extracellular space] + 3 Menaquinol 8 [cytosol] + Sulfite [extracellular space] → 3 Menaquinone 8 [cytosol] + 3 Water [extracellular space] + Hydrogen sulfide [extracellular space]
   Genes: (GPA_16660 and GPA_16670 and GPA_16680) and ((GPA_16580 and GPA_16590) or (GPA_16760 and GPA_16770 and GPA_16780 and GPA_16790))

8. Thiosulfate reductase (Menaquinol)
   Menaquinol 8 [cytosol] + thiosulfate(2-) [extracellular space] → Menaquinone 8 [cytosol] + Hydrogen sulfide [extracellular space] + Sulfite [extracellular space]
   Genes: (GPA_25490 and GPA_25480 and GPA_25470) or (GPA_21810 and GPA_21800)

9. Tetrathionate reductase (Menaquinol)
   Menaquinol 8 [cytosol] + Tetrathionate [extracellular space] → 2 proton [cytosol] + Menaquinone 8 [cytosol] + 2 thiosulfate(2-) [extracellular space]
   Genes: GPA_10130

Subsystem: Sulfur metabolism